Transport, extracellular in Clostridium sp ATCC BAA 442 (part 1 of 2)
Subsystem of AGORA2 Clostridium sp ATCC BAA 442, a genome-scale metabolic model of Clostridium sp ATCC BAA 442, version 2.01. It holds 126 reactions and 145 genes.

reaction | equation | compartment | EC | gene rule | PMID
26DAPt2r: meso-2,6-Diaminoheptanedioate transport via proton symport, reversible | meso-2,6-Diaminoheptanedioate [extracellular space] + H+ [extracellular space] <-> meso-2,6-Diaminoheptanedioate [cytosol] + H+ [cytosol] | several | - | - | -
ACACt2: Acetoacetate Transport via Proton Symport | Acetoacetate [extracellular space] + H+ [extracellular space] <-> Acetoacetate [cytosol] + H+ [cytosol] | several | - | HMPREF0239_RS05050 | -
ACALDt: Acetaldehyde Reversible Transport | Acetaldehyde [extracellular space] <-> Acetaldehyde [cytosol] | several | - | - | -
ACtr: acetate transporter | Acetate [extracellular space] <-> Acetate [cytosol] | several | - | - | -
ADOCBLabc: Adenosylcobalamin transport via ABC system | Adenosylcobalamin [extracellular space] + ATP [cytosol] + H2O [cytosol] -> Adenosylcobalamin [cytosol] + ADP [cytosol] + H+ [cytosol] + phosphate [cytosol] | several | - | (HMPREF0239_RS13170 or HMPREF0239_RS02065 or HMPREF0239_RS00090 or HMPREF0239_RS05185) and (HMPREF0239_RS13185 or HMPREF0239_RS06540 or HMPREF0239_RS05175) and (HMPREF0239_RS13155 or HMPREF0239_RS11810 or HMPREF0239_RS02070 or HMPREF0239_RS05180 or HMPREF0239_RS00085 or HMPREF0239_RS13175) | -
ALAASPabc: L-alanyl-L-aspartate transport via ABC system | L-alanyl-L-aspartate [extracellular space] + ATP [cytosol] + H2O [cytosol] -> ADP [cytosol] + L-alanyl-L-aspartate [cytosol] + H+ [cytosol] + phosphate [cytosol] | several | - | (HMPREF0239_RS18970 or HMPREF0239_RS11615 or HMPREF0239_RS19085 or HMPREF0239_RS04235 or HMPREF0239_RS18965 or HMPREF0239_RS15975 or HMPREF0239_RS13380 or HMPREF0239_RS06600 or HMPREF0239_RS04975) or (HMPREF0239_RS13390 or HMPREF0239_RS11605 or HMPREF0239_RS07240 or HMPREF0239_RS06590) or (HMPREF0239_RS18975 or HMPREF0239_RS15955 or HMPREF0239_RS12455 or HMPREF0239_RS12450 or HMPREF0239_RS13385 or HMPREF0239_RS19090 or HMPREF0239_RS04240 or HMPREF0239_RS11610 or HMPREF0239_RS04980 or HMPREF0239_RS07245) or (HMPREF0239_RS04995 or HMPREF0239_RS11500 or HMPREF0239_RS00970) or (HMPREF0239_RS19105 or HMPREF0239_RS07340 or HMPREF0239_RS04230 or HMPREF0239_RS06570 or HMPREF0239_RS18990 or HMPREF0239_RS15960 or HMPREF0239_RS07260 or HMPREF0239_RS12470 or HMPREF0239_RS06580 or HMPREF0239_RS11595 or HMPREF0239_RS13375 or HMPREF0239_RS06575) | -
ALAGLNabc: L-alanyl-L-glutamine transport via ABC system | L-alanyl-L-glutamine [extracellular space] + ATP [cytosol] + H2O [cytosol] -> ADP [cytosol] + L-alanyl-L-glutamine [cytosol] + H+ [cytosol] + phosphate [cytosol] | several | - | (HMPREF0239_RS04975 or HMPREF0239_RS13380 or HMPREF0239_RS06600 or HMPREF0239_RS04235 or HMPREF0239_RS18965 or HMPREF0239_RS15975 or HMPREF0239_RS11615 or HMPREF0239_RS18970 or HMPREF0239_RS19085) or (HMPREF0239_RS06590 or HMPREF0239_RS07240 or HMPREF0239_RS13390 or HMPREF0239_RS11605) or (HMPREF0239_RS04240 or HMPREF0239_RS11610 or HMPREF0239_RS04980 or HMPREF0239_RS07245 or HMPREF0239_RS18975 or HMPREF0239_RS12455 or HMPREF0239_RS15955 or HMPREF0239_RS12450 or HMPREF0239_RS13385 or HMPREF0239_RS19090) or (HMPREF0239_RS00970 or HMPREF0239_RS11500 or HMPREF0239_RS04995) or (HMPREF0239_RS06575 or HMPREF0239_RS11595 or HMPREF0239_RS13375 or HMPREF0239_RS06580 or HMPREF0239_RS12470 or HMPREF0239_RS18990 or HMPREF0239_RS15960 or HMPREF0239_RS07260 or HMPREF0239_RS04230 or HMPREF0239_RS06570 or HMPREF0239_RS19105 or HMPREF0239_RS07340) | -
ALAGLUabc: L-alanyl-L-glutamate transport via ABC system | L-alanyl-L-glutamate [extracellular space] + ATP [cytosol] + H2O [cytosol] -> ADP [cytosol] + L-alanyl-L-glutamate [cytosol] + H+ [cytosol] + phosphate [cytosol] | several | - | (HMPREF0239_RS19085 or HMPREF0239_RS11615 or HMPREF0239_RS18970 or HMPREF0239_RS18965 or HMPREF0239_RS04235 or HMPREF0239_RS15975 or HMPREF0239_RS06600 or HMPREF0239_RS13380 or HMPREF0239_RS04975) or (HMPREF0239_RS07240 or HMPREF0239_RS06590 or HMPREF0239_RS13390 or HMPREF0239_RS11605) or (HMPREF0239_RS11610 or HMPREF0239_RS04240 or HMPREF0239_RS04980 or HMPREF0239_RS07245 or HMPREF0239_RS18975 or HMPREF0239_RS12450 or HMPREF0239_RS15955 or HMPREF0239_RS12455 or HMPREF0239_RS13385 or HMPREF0239_RS19090) or (HMPREF0239_RS11500 or HMPREF0239_RS04995 or HMPREF0239_RS00970) or (HMPREF0239_RS06575 or HMPREF0239_RS13375 or HMPREF0239_RS11595 or HMPREF0239_RS06580 or HMPREF0239_RS12470 or HMPREF0239_RS15960 or HMPREF0239_RS07260 or HMPREF0239_RS18990 or HMPREF0239_RS06570 or HMPREF0239_RS04230 or HMPREF0239_RS07340 or HMPREF0239_RS19105) | -
ALAGLYabc: L-alanylglycine transport via ABC system | L-alanylglycine [extracellular space] + ATP [cytosol] + H2O [cytosol] -> ADP [cytosol] + L-alanylglycine [cytosol] + H+ [cytosol] + phosphate [cytosol] | several | - | (HMPREF0239_RS13380 or HMPREF0239_RS06600 or HMPREF0239_RS04975 or HMPREF0239_RS18970 or HMPREF0239_RS11615 or HMPREF0239_RS19085 or HMPREF0239_RS15975 or HMPREF0239_RS18965 or HMPREF0239_RS04235) or (HMPREF0239_RS11605 or HMPREF0239_RS13390 or HMPREF0239_RS06590 or HMPREF0239_RS07240) or (HMPREF0239_RS18975 or HMPREF0239_RS15955 or HMPREF0239_RS12450 or HMPREF0239_RS12455 or HMPREF0239_RS13385 or HMPREF0239_RS19090 or HMPREF0239_RS04240 or HMPREF0239_RS11610 or HMPREF0239_RS04980 or HMPREF0239_RS07245) or (HMPREF0239_RS00970 or HMPREF0239_RS11500 or HMPREF0239_RS04995) or (HMPREF0239_RS06575 or HMPREF0239_RS11595 or HMPREF0239_RS13375 or HMPREF0239_RS06580 or HMPREF0239_RS12470 or HMPREF0239_RS15960 or HMPREF0239_RS07260 or HMPREF0239_RS18990 or HMPREF0239_RS06570 or HMPREF0239_RS04230 or HMPREF0239_RS07340 or HMPREF0239_RS19105) | -
ALAHISabc: L-alanyl-L-histidine transport via ABC system | L-alanyl-L-histidine [extracellular space] + ATP [cytosol] + H2O [cytosol] -> ADP [cytosol] + L-alanyl-L-histidine [cytosol] + H+ [cytosol] + phosphate [cytosol] | several | - | (HMPREF0239_RS04235 or HMPREF0239_RS18965 or HMPREF0239_RS15975 or HMPREF0239_RS11615 or HMPREF0239_RS18970 or HMPREF0239_RS19085 or HMPREF0239_RS04975 or HMPREF0239_RS13380 or HMPREF0239_RS06600) or (HMPREF0239_RS13390 or HMPREF0239_RS11605 or HMPREF0239_RS06590 or HMPREF0239_RS07240) or (HMPREF0239_RS11610 or HMPREF0239_RS04240 or HMPREF0239_RS04980 or HMPREF0239_RS07245 or HMPREF0239_RS18975 or HMPREF0239_RS12450 or HMPREF0239_RS15955 or HMPREF0239_RS12455 or HMPREF0239_RS13385 or HMPREF0239_RS19090) or (HMPREF0239_RS11500 or HMPREF0239_RS04995 or HMPREF0239_RS00970) or (HMPREF0239_RS06575 or HMPREF0239_RS13375 or HMPREF0239_RS11595 or HMPREF0239_RS06580 or HMPREF0239_RS12470 or HMPREF0239_RS18990 or HMPREF0239_RS07260 or HMPREF0239_RS15960 or HMPREF0239_RS04230 or HMPREF0239_RS06570 or HMPREF0239_RS19105 or HMPREF0239_RS07340) | -
ALALEUabc: L-alanyl-L-leucine transport via ABC system | L-alanyl-L-leucine [extracellular space] + ATP [cytosol] + H2O [cytosol] -> ADP [cytosol] + L-alanyl-L-leucine [cytosol] + H+ [cytosol] + phosphate [cytosol] | several | - | (HMPREF0239_RS15975 or HMPREF0239_RS04235 or HMPREF0239_RS18965 or HMPREF0239_RS18970 or HMPREF0239_RS11615 or HMPREF0239_RS19085 or HMPREF0239_RS04975 or HMPREF0239_RS13380 or HMPREF0239_RS06600) or (HMPREF0239_RS13390 or HMPREF0239_RS11605 or HMPREF0239_RS06590 or HMPREF0239_RS07240) or (HMPREF0239_RS19090 or HMPREF0239_RS18975 or HMPREF0239_RS15955 or HMPREF0239_RS12455 or HMPREF0239_RS12450 or HMPREF0239_RS13385 or HMPREF0239_RS04980 or HMPREF0239_RS07245 or HMPREF0239_RS11610 or HMPREF0239_RS04240) or (HMPREF0239_RS00970 or HMPREF0239_RS11500 or HMPREF0239_RS04995) or (HMPREF0239_RS15960 or HMPREF0239_RS07260 or HMPREF0239_RS18990 or HMPREF0239_RS12470 or HMPREF0239_RS07340 or HMPREF0239_RS19105 or HMPREF0239_RS06570 or HMPREF0239_RS04230 or HMPREF0239_RS13375 or HMPREF0239_RS11595 or HMPREF0239_RS06575 or HMPREF0239_RS06580) | -
ALATHRabc: L-alanyl-L-threonine transport via ABC system | L-alanyl-L-threonine [extracellular space] + ATP [cytosol] + H2O [cytosol] -> ADP [cytosol] + L-alanyl-L-threonine [cytosol] + H+ [cytosol] + phosphate [cytosol] | several | - | (HMPREF0239_RS15975 or HMPREF0239_RS18965 or HMPREF0239_RS04235 or HMPREF0239_RS11615 or HMPREF0239_RS18970 or HMPREF0239_RS19085 or HMPREF0239_RS04975 or HMPREF0239_RS13380 or HMPREF0239_RS06600) or (HMPREF0239_RS06590 or HMPREF0239_RS07240 or HMPREF0239_RS11605 or HMPREF0239_RS13390) or (HMPREF0239_RS04240 or HMPREF0239_RS11610 or HMPREF0239_RS07245 or HMPREF0239_RS04980 or HMPREF0239_RS13385 or HMPREF0239_RS12450 or HMPREF0239_RS12455 or HMPREF0239_RS15955 or HMPREF0239_RS18975 or HMPREF0239_RS19090) or (HMPREF0239_RS11500 or HMPREF0239_RS04995 or HMPREF0239_RS00970) or (HMPREF0239_RS19105 or HMPREF0239_RS07340 or HMPREF0239_RS04230 or HMPREF0239_RS06570 or HMPREF0239_RS18990 or HMPREF0239_RS07260 or HMPREF0239_RS15960 or HMPREF0239_RS12470 or HMPREF0239_RS06580 or HMPREF0239_RS11595 or HMPREF0239_RS13375 or HMPREF0239_RS06575) | -
ALAt4r: Alanine-Sodium symporter | L-alanine [extracellular space] + Sodium [extracellular space] <-> L-alanine [cytosol] + Sodium [cytosol] | several | - | HMPREF0239_RS01495 | -
ALLTNt2r: Allatoin transport in via proton symport | Allantoin [extracellular space] + H+ [extracellular space] <-> Allantoin [cytosol] + H+ [cytosol] | several | - | HMPREF0239_RS05465 | -
ARBabc: L-arabinose transport via ABC system | L-arabinose [extracellular space] + ATP [cytosol] + H2O [cytosol] -> ADP [cytosol] + L-arabinose [cytosol] + H+ [cytosol] + phosphate [cytosol] | several | 3.6.3.17 | HMPREF0239_RS22350 | -
ARSENBabc: arsenobetaine transport in via ABC system | Arsenobetaine [extracellular space] + ATP [cytosol] + H2O [cytosol] -> ADP [cytosol] + Arsenobetaine [cytosol] + H+ [cytosol] + phosphate [cytosol] | several | - | unknown gene and HMPREF0239_RS02790 and HMPREF0239_RS02790 | -
ASPt2r: L-aspartate reversible transport via proton symport | L-aspartate [extracellular space] + H+ [extracellular space] <-> L-aspartate [cytosol] + H+ [cytosol] | several | - | - | -
BHBtp: Transport of (R)-3-hydroxybutanoate [extraorganism-cytosol](passive) | (R)-3-hydroxybutyrate [extracellular space] <-> (R)-3-hydroxybutyrate [cytosol] | several | - | HMPREF0239_RS02590 or HMPREF0239_RS12820 or HMPREF0239_RS18320 | -
BTNabc: Biotin transport via ABC system | ATP [cytosol] + Biotin [extracellular space] + H2O [cytosol] -> ADP [cytosol] + Biotin [cytosol] + H+ [cytosol] + phosphate [cytosol] | several | - | HMPREF0239_RS12965 | -
BUTSO3abc: butanesulfonate transport via ABC system | ATP [cytosol] + butanesulfonate [extracellular space] + H2O [cytosol] -> ADP [cytosol] + butanesulfonate [cytosol] + H+ [cytosol] + phosphate [cytosol] | several | - | unknown gene and HMPREF0239_RS17105 and HMPREF0239_RS13315 | -
BUTt2r: Butyrate Transport via Proton Symport, Reversible | Butyrate [extracellular space] + H+ [extracellular space] <-> Butyrate [cytosol] + H+ [cytosol] | several | - | HMPREF0239_RS05050 | -
CAt4i: Calcium transport via proton antiport, irreversible | calcium(2+) [extracellular space] + H+ [cytosol] -> calcium(2+) [cytosol] + H+ [extracellular space] | several | - | - | -
CBL1abc: Cob(1)alamin transport via ABC system | ATP [cytosol] + Cob(I)alamin [extracellular space] + H2O [cytosol] -> ADP [cytosol] + Cob(I)alamin [cytosol] + H+ [cytosol] + phosphate [cytosol] | several | 3.6.3.33 | (HMPREF0239_RS13185 or HMPREF0239_RS05175 or HMPREF0239_RS06540) and (HMPREF0239_RS05185 or HMPREF0239_RS00090 or HMPREF0239_RS02065 or HMPREF0239_RS13170) and unknown gene and (HMPREF0239_RS13155 or HMPREF0239_RS00085 or HMPREF0239_RS13175 or HMPREF0239_RS05180 or HMPREF0239_RS02070 or HMPREF0239_RS11810) | -
CBL2abc: Cob(II)alamin transport via ABC system | ATP [cytosol] + Cob(II)alamin [extracellular space] + H2O [cytosol] -> ADP [cytosol] + Cob(II)alamin [cytosol] + H+ [cytosol] + phosphate [cytosol] | several | - | (HMPREF0239_RS11810 or HMPREF0239_RS02070 or HMPREF0239_RS05180 or HMPREF0239_RS13175 or HMPREF0239_RS00085 or HMPREF0239_RS13155) and (HMPREF0239_RS13185 or HMPREF0239_RS06540 or HMPREF0239_RS05175) and (HMPREF0239_RS00090 or HMPREF0239_RS02065 or HMPREF0239_RS05185 or HMPREF0239_RS13170) | -
CD2abc1: cadmium transport out via ABC system | ATP [cytosol] + Cadmium [cytosol] + H2O [cytosol] -> ADP [cytosol] + Cadmium [extracellular space] + H+ [cytosol] + phosphate [cytosol] | several | 3.6.3.3, 3.6.3.46 | HMPREF0239_RS02080 or HMPREF0239_RS06290 or HMPREF0239_RS03500 or HMPREF0239_RS11900 or HMPREF0239_RS13835 | -
CGLYabc: L-cysteinylglycine transport via ABC system | ATP [cytosol] + L-cysteinylglycine [extracellular space] + H2O [cytosol] -> ADP [cytosol] + L-cysteinylglycine [cytosol] + H+ [cytosol] + phosphate [cytosol] | several | - | (HMPREF0239_RS04975 or HMPREF0239_RS06600 or HMPREF0239_RS13380 or HMPREF0239_RS04235 or HMPREF0239_RS18965 or HMPREF0239_RS15975 or HMPREF0239_RS19085 or HMPREF0239_RS18970 or HMPREF0239_RS11615) or (HMPREF0239_RS13390 or HMPREF0239_RS11605 or HMPREF0239_RS06590 or HMPREF0239_RS07240) or (HMPREF0239_RS11610 or HMPREF0239_RS04240 or HMPREF0239_RS04980 or HMPREF0239_RS07245 or HMPREF0239_RS18975 or HMPREF0239_RS13385 or HMPREF0239_RS12450 or HMPREF0239_RS15955 or HMPREF0239_RS12455 or HMPREF0239_RS19090) or (HMPREF0239_RS00970 or HMPREF0239_RS11500 or HMPREF0239_RS04995) or (HMPREF0239_RS06575 or HMPREF0239_RS13375 or HMPREF0239_RS11595 or HMPREF0239_RS06580 or HMPREF0239_RS12470 or HMPREF0239_RS15960 or HMPREF0239_RS07260 or HMPREF0239_RS18990 or HMPREF0239_RS06570 or HMPREF0239_RS04230 or HMPREF0239_RS07340 or HMPREF0239_RS19105) | -
CO2t: CO2 Transporter via Diffusion | CO2 [extracellular space] <-> CO2 [cytosol] | several | - | - | -
COBALTt5: cobalt transport in/out via permease (no H+) | Co2+ [cytosol] <-> Co2+ [extracellular space] | several | - | HMPREF0239_RS08535 | -
CRO4t3: chromate transport out via proton antiport | chromate [cytosol] + H+ [extracellular space] <-> chromate [extracellular space] + H+ [cytosol] | several | - | HMPREF0239_RS00210 | -
CSNt2: cytosine transport in via proton symport | cytosine [extracellular space] + H+ [extracellular space] -> cytosine [cytosol] + H+ [cytosol] | several | - | HMPREF0239_RS05465 | -
CTBTabc: Crotono-betaine ABC transport | ATP [cytosol] + crotonobetaine [extracellular space] + H2O [cytosol] -> ADP [cytosol] + crotonobetaine [cytosol] + H+ [cytosol] + phosphate [cytosol] | several | - | unknown gene and HMPREF0239_RS02790 and HMPREF0239_RS02790 | -
DRIBabc: Deoxyribose transport via ABC system | ATP [cytosol] + 2-deoxy-D-ribose [extracellular space] + H2O [cytosol] -> ADP [cytosol] + 2-deoxy-D-ribose [cytosol] + H+ [cytosol] + phosphate [cytosol] | several | - | HMPREF0239_RS18100 and HMPREF0239_RS17390 and unknown gene and (HMPREF0239_RS17395 or HMPREF0239_RS16735 or HMPREF0239_RS18080) | -
ETHAt2: Ethanolamine transport in via proton symport | Ethanolamine [extracellular space] + H+ [extracellular space] -> Ethanolamine [cytosol] + H+ [cytosol] | several | - | HMPREF0239_RS13450 or HMPREF0239_RS02445 | -
ETHSO3abc: ethanesulfonate transport via ABC system | ATP [cytosol] + ethanesulfonate [extracellular space] + H2O [cytosol] -> ADP [cytosol] + ethanesulfonate [cytosol] + H+ [cytosol] + phosphate [cytosol] | several | - | HMPREF0239_RS13315 and HMPREF0239_RS17105 and unknown gene | -
ETOHt2r: ethanol reversible transport via proton symport | Ethanol [extracellular space] + H+ [extracellular space] <-> Ethanol [cytosol] + H+ [cytosol] | several | - | - | -
FE2abc: iron (II) transport via ABC system | ATP [cytosol] + Fe2+ [extracellular space] + H2O [cytosol] -> ADP [cytosol] + Fe2+ [cytosol] + H+ [cytosol] + phosphate [cytosol] | several | - | HMPREF0239_RS01315 or HMPREF0239_RS05540 or HMPREF0239_RS14375 or HMPREF0239_RS06270 | -
FE3abc: iron (III) transport via ABC system | ATP [cytosol] + Fe3+ [extracellular space] + H2O [cytosol] -> ADP [cytosol] + Fe3+ [cytosol] + H+ [cytosol] + phosphate [cytosol] | several | 3.6.3.30 | - | -
FECRMabc: Ferrichrome transport via ABC module | ATP [cytosol] + Ferrichrome [extracellular space] + H2O [cytosol] -> ADP [cytosol] + Ferrichrome [cytosol] + H+ [cytosol] + phosphate [cytosol] | several | - | HMPREF0239_RS08280 and HMPREF0239_RS08270 and (HMPREF0239_RS08265 or HMPREF0239_RS00190) | -
FOLt: Folate Transport via Proton Symport | Folate [extracellular space] + H+ [extracellular space] <-> Folate [cytosol] + H+ [cytosol] | several | - | - | -
FORt2r: formate transport in via proton symport | Formate [extracellular space] + H+ [extracellular space] <-> Formate [cytosol] + H+ [cytosol] | several | - | HMPREF0239_RS08240 | -
FUMt2r: fumarate reversible transport via symport | Fumarate [extracellular space] + H+ [extracellular space] <-> Fumarate [cytosol] + H+ [cytosol] | several | - | HMPREF0239_RS12920 | -
GBBTNabc: gbbtn[c] ABC transport | ATP [cytosol] + gamma-butyrobetaine [extracellular space] + H2O [cytosol] -> ADP [cytosol] + gamma-butyrobetaine [cytosol] + H+ [cytosol] + phosphate [cytosol] | several | - | unknown gene and HMPREF0239_RS02790 and HMPREF0239_RS02790 | -
GLCabc: D-glucose transport via ABC system | ATP [cytosol] + D-glucose [extracellular space] + H2O [cytosol] -> ADP [cytosol] + D-glucose [cytosol] + H+ [cytosol] + phosphate [cytosol] | several | 3.6.3.17 | HMPREF0239_RS22350 | -
GLUt2r: L-glutamate transport via proton symport, reversible | L-glutamate [extracellular space] + H+ [extracellular space] <-> L-glutamate [cytosol] + H+ [cytosol] | several | - | HMPREF0239_RS06800 | -
GLYASNabc: Glycyl-L-asparagine transport via ABC system | ATP [cytosol] + Glycyl-L-asparagine [extracellular space] + H2O [cytosol] -> ADP [cytosol] + Glycyl-L-asparagine [cytosol] + H+ [cytosol] + phosphate [cytosol] | several | - | (HMPREF0239_RS19085 or HMPREF0239_RS11615 or HMPREF0239_RS18970 or HMPREF0239_RS15975 or HMPREF0239_RS18965 or HMPREF0239_RS04235 or HMPREF0239_RS06600 or HMPREF0239_RS13380 or HMPREF0239_RS04975) or (HMPREF0239_RS13390 or HMPREF0239_RS11605 or HMPREF0239_RS06590 or HMPREF0239_RS07240) or (HMPREF0239_RS07245 or HMPREF0239_RS04980 or HMPREF0239_RS04240 or HMPREF0239_RS11610 or HMPREF0239_RS19090 or HMPREF0239_RS13385 or HMPREF0239_RS12455 or HMPREF0239_RS12450 or HMPREF0239_RS15955 or HMPREF0239_RS18975) or (HMPREF0239_RS00970 or HMPREF0239_RS11500 or HMPREF0239_RS04995) or (HMPREF0239_RS04230 or HMPREF0239_RS06570 or HMPREF0239_RS19105 or HMPREF0239_RS07340 or HMPREF0239_RS12470 or HMPREF0239_RS18990 or HMPREF0239_RS07260 or HMPREF0239_RS15960 or HMPREF0239_RS06580 or HMPREF0239_RS06575 or HMPREF0239_RS13375 or HMPREF0239_RS11595) | -
GLYASPabc: Glycyl-L-aspartate transport via ABC system | ATP [cytosol] + Glycyl-L-aspartate [extracellular space] + H2O [cytosol] -> ADP [cytosol] + Glycyl-L-aspartate [cytosol] + H+ [cytosol] + phosphate [cytosol] | several | - | (HMPREF0239_RS06600 or HMPREF0239_RS13380 or HMPREF0239_RS04975 or HMPREF0239_RS19085 or HMPREF0239_RS11615 or HMPREF0239_RS18970 or HMPREF0239_RS15975 or HMPREF0239_RS04235 or HMPREF0239_RS18965) or (HMPREF0239_RS11605 or HMPREF0239_RS13390 or HMPREF0239_RS06590 or HMPREF0239_RS07240) or (HMPREF0239_RS07245 or HMPREF0239_RS04980 or HMPREF0239_RS11610 or HMPREF0239_RS04240 or HMPREF0239_RS19090 or HMPREF0239_RS13385 or HMPREF0239_RS12450 or HMPREF0239_RS15955 or HMPREF0239_RS12455 or HMPREF0239_RS18975) or (HMPREF0239_RS04995 or HMPREF0239_RS11500 or HMPREF0239_RS00970) or (HMPREF0239_RS04230 or HMPREF0239_RS06570 or HMPREF0239_RS19105 or HMPREF0239_RS07340 or HMPREF0239_RS12470 or HMPREF0239_RS18990 or HMPREF0239_RS07260 or HMPREF0239_RS15960 or HMPREF0239_RS06580 or HMPREF0239_RS06575 or HMPREF0239_RS11595 or HMPREF0239_RS13375) | -
GLYBabc: Glycine betaine transport via ABC system | ATP [cytosol] + glycine betaine [extracellular space] + H2O [cytosol] -> ADP [cytosol] + glycine betaine [cytosol] + H+ [cytosol] + phosphate [cytosol] | several | - | (HMPREF0239_RS02790 and HMPREF0239_RS02790 and unknown gene) or (HMPREF0239_RS02795 or HMPREF0239_RS13240 or HMPREF0239_RS13770) or HMPREF0239_RS13235 | -
GLYC3Pabc: sn-Glycerol 3-phosphate transport via ABC system | ATP [cytosol] + Glycerol 3-phosphate [extracellular space] + H2O [cytosol] -> ADP [cytosol] + Glycerol 3-phosphate [cytosol] + H+ [cytosol] + phosphate [cytosol] | several | 3.6.3.20 | HMPREF0239_RS03640 | -
GLYCYSabc: Gly-Cys ABC transporter | ATP [cytosol] + Gly-Cys [extracellular space] + H2O [cytosol] -> ADP [cytosol] + Gly-Cys [cytosol] + H+ [cytosol] + phosphate [cytosol] | several | - | (HMPREF0239_RS06600 or HMPREF0239_RS13380 or HMPREF0239_RS04975 or HMPREF0239_RS19085 or HMPREF0239_RS11615 or HMPREF0239_RS18970 or HMPREF0239_RS04235 or HMPREF0239_RS18965 or HMPREF0239_RS15975) or (HMPREF0239_RS07240 or HMPREF0239_RS06590 or HMPREF0239_RS11605 or HMPREF0239_RS13390) or (HMPREF0239_RS19090 or HMPREF0239_RS18975 or HMPREF0239_RS15955 or HMPREF0239_RS12450 or HMPREF0239_RS12455 or HMPREF0239_RS13385 or HMPREF0239_RS04980 or HMPREF0239_RS07245 or HMPREF0239_RS04240 or HMPREF0239_RS11610) or (HMPREF0239_RS00970 or HMPREF0239_RS04995 or HMPREF0239_RS11500) or (HMPREF0239_RS06575 or HMPREF0239_RS13375 or HMPREF0239_RS11595 or HMPREF0239_RS06580 or HMPREF0239_RS12470 or HMPREF0239_RS18990 or HMPREF0239_RS07260 or HMPREF0239_RS15960 or HMPREF0239_RS04230 or HMPREF0239_RS06570 or HMPREF0239_RS19105 or HMPREF0239_RS07340) | -
GLYGLNabc: Glycyl-L-glutamine transport via ABC system | ATP [cytosol] + Glycyl-L-glutamine [extracellular space] + H2O [cytosol] -> ADP [cytosol] + Glycyl-L-glutamine [cytosol] + H+ [cytosol] + phosphate [cytosol] | several | - | (HMPREF0239_RS19085 or HMPREF0239_RS18970 or HMPREF0239_RS11615 or HMPREF0239_RS04235 or HMPREF0239_RS18965 or HMPREF0239_RS15975 or HMPREF0239_RS06600 or HMPREF0239_RS13380 or HMPREF0239_RS04975) or (HMPREF0239_RS13390 or HMPREF0239_RS11605 or HMPREF0239_RS06590 or HMPREF0239_RS07240) or (HMPREF0239_RS04980 or HMPREF0239_RS07245 or HMPREF0239_RS11610 or HMPREF0239_RS04240 or HMPREF0239_RS19090 or HMPREF0239_RS18975 or HMPREF0239_RS12450 or HMPREF0239_RS12455 or HMPREF0239_RS15955 or HMPREF0239_RS13385) or (HMPREF0239_RS11500 or HMPREF0239_RS04995 or HMPREF0239_RS00970) or (HMPREF0239_RS04230 or HMPREF0239_RS06570 or HMPREF0239_RS19105 or HMPREF0239_RS07340 or HMPREF0239_RS12470 or HMPREF0239_RS18990 or HMPREF0239_RS15960 or HMPREF0239_RS07260 or HMPREF0239_RS06580 or HMPREF0239_RS06575 or HMPREF0239_RS11595 or HMPREF0239_RS13375) | -
GLYGLUabc: Glycyl-L-glutamate transport via ABC system | ATP [cytosol] + Glycyl-L-glutamate [extracellular space] + H2O [cytosol] -> ADP [cytosol] + Glycyl-L-glutamate [cytosol] + H+ [cytosol] + phosphate [cytosol] | several | - | (HMPREF0239_RS19085 or HMPREF0239_RS11615 or HMPREF0239_RS18970 or HMPREF0239_RS15975 or HMPREF0239_RS18965 or HMPREF0239_RS04235 or HMPREF0239_RS06600 or HMPREF0239_RS13380 or HMPREF0239_RS04975) or (HMPREF0239_RS13390 or HMPREF0239_RS11605 or HMPREF0239_RS07240 or HMPREF0239_RS06590) or (HMPREF0239_RS18975 or HMPREF0239_RS12455 or HMPREF0239_RS12450 or HMPREF0239_RS15955 or HMPREF0239_RS13385 or HMPREF0239_RS19090 or HMPREF0239_RS11610 or HMPREF0239_RS04240 or HMPREF0239_RS04980 or HMPREF0239_RS07245) or (HMPREF0239_RS00970 or HMPREF0239_RS11500 or HMPREF0239_RS04995) or (HMPREF0239_RS06580 or HMPREF0239_RS11595 or HMPREF0239_RS13375 or HMPREF0239_RS06575 or HMPREF0239_RS19105 or HMPREF0239_RS07340 or HMPREF0239_RS04230 or HMPREF0239_RS06570 or HMPREF0239_RS18990 or HMPREF0239_RS15960 or HMPREF0239_RS07260 or HMPREF0239_RS12470) | -